Carbon fixation in photosynthetic organisms in Streptococcus gordonii
Subsystem of 1302.322 (emmamglass/ProbioticsAndWomensHealth), a genome-scale metabolic model of Streptococcus gordonii. It holds 3 reactions and 3 genes.
The model file names no subsystems; reactions are grouped by the subsystem or pathway that their identifiers have in BiGG, VMH, KEGG or MetaCyc, so a group may be only a fragment of its pathway.
Gene identifiers with a prefix, such as sgo:SGO_0312, appear to be sequence matches in KEGG and can belong to other species.

- 6-O-phosphonato-beta-D-fructofuranose + Phosphate -> H2O + Acetylphosphate + D-Erythrose4-phosphate in the cytosol. D-fructose-6-phosphate D-erythrose-4-phosphate-lyase (adding phosphate, acetyl-phosphate-forming) (EC 4.1.2.22), encoded by sgo:SGO_0312.
- D-fructose-6-phosphate + Glyceraldehyde3-phosphate <-> D-Xylulose5-phosphate + D-Erythrose4-phosphate in the cytosol. Transketolase, Putative (EC 2.2.1.1), encoded by apv:Apar_0129.
- Glycerone-phosphate + D-Erythrose4-phosphate <-> Sedoheptulose 1,7-bisphosphate in the cytosol. Sedoheptulose 1,7-Bisphosphate D-Glyceraldehyde-3-Phosphate-Lyase (EC 4.1.2.-, 4.1.2.13), encoded by sgo:SGO_1745.